One subsystem of NL_bin_2_pep (JianfengLiu1/Biohydrogen_GEMs_iMeta), a genome-scale metabolic model of an organism or community that the file does not name: 15 reactions and 15 genes.
The model file names no subsystems; reactions are grouped by the subsystem or pathway that their identifiers have in BiGG, VMH, KEGG or MetaCyc, so a group may be only a fragment of its pathway.

reaction | equation | compartment | EC | gene rule | PMID
Chorismate synthase | 5-O-(1-Carboxyvinyl)-3-phosphoshikimate => Chorismate + Phosphate | cytosol | 4.2.3.5 | - | -
Anthranilate synthase | Chorismate + L-Glutamine => Anthranilate + L-Glutamate + H+ + Pyruvate | cytosol | 4.1.3.27 | NL_bin_2_GM001037 or (NL_bin_2_GM001036 and NL_bin_2_GM001037) | -
Anthranilate phosphoribosyltransferase | Anthranilate + 5-Phospho-alpha-D-ribose 1-diphosphate => Diphosphate + N-(5-Phospho-D-ribosyl)anthranilate | cytosol | 2.4.2.18 | NL_bin_2_GM001037 or NL_bin_2_GM001038 or NL_bin_2_GM001180 | -
Phosphoribosylanthranilate isomerase (irreversible) | N-(5-Phospho-D-ribosyl)anthranilate => 1-(2-Carboxyphenylamino)-1-deoxy-D-ribulose 5-phosphate | cytosol | 5.3.1.24 | NL_bin_2_GM001040 | -
Indole-3-glycerol-phosphate synthase | 1-(2-Carboxyphenylamino)-1-deoxy-D-ribulose 5-phosphate + H+ => C'-(3-Indolyl)-glycerol 3-phosphate + CO2 + H2O | cytosol | 4.1.1.48 | NL_bin_2_GM001039 | -
Tryptophan synthase (indoleglycerol phosphate) | C'-(3-Indolyl)-glycerol 3-phosphate + L-Serine => Glyceraldehyde 3-phosphate + H2O + L-Tryptophan | cytosol | 4.2.1.20 | NL_bin_2_GM000690 or NL_bin_2_GM001041 or NL_bin_2_GM001042 or (NL_bin_2_GM000690 and NL_bin_2_GM001041) or (NL_bin_2_GM000690 and NL_bin_2_GM001042) or (NL_bin_2_GM001041 and NL_bin_2_GM001042) | -
Tryptophan synthase (indoleglycerol phosphate) | C'-(3-Indolyl)-glycerol 3-phosphate => Glyceraldehyde 3-phosphate + Indole | cytosol | 4.1.2.8, 4.2.1.20 | NL_bin_2_GM001041 or NL_bin_2_GM001042 | -
Tryptophan synthase (indole) | Indole + L-Serine => H2O + L-Tryptophan | cytosol | 4.2.1.122, 4.2.1.20 | NL_bin_2_GM000690 or NL_bin_2_GM001041 | -
Phenylalanine transaminase | 2-Oxoglutarate + L-Phenylalanine <=> L-Glutamate + Phenylpyruvate | cytosol | 2.6.1.1, 2.6.1.5, 2.6.1.57, 2.6.1.9 | NL_bin_2_GM000372 or NL_bin_2_GM000728 or NL_bin_2_GM002050 | -
Tyrosine transaminase | 2-Oxoglutarate + L-Tyrosine <=> 3-(4-Hydroxyphenyl)pyruvate + L-Glutamate | cytosol | 2.6.1.1, 2.6.1.5, 2.6.1.57, 2.6.1.9 | NL_bin_2_GM000372 or NL_bin_2_GM000728 or NL_bin_2_GM002050 | -
Chorismate mutase | Chorismate => Prephenate | cytosol | 5.4.99.5 | NL_bin_2_GM001920 | -
Prephenate dehydratase | H+ + Prephenate => CO2 + H2O + Phenylpyruvate | cytosol | 4.2.1.51, 4.2.1.91 | NL_bin_2_GM001920 | -
3-deoxy-D-arabino-heptulosonate 7-phosphate synthetase | D-Erythrose 4-phosphate + H2O + Phosphoenolpyruvate => 2-Dehydro-3-deoxy-D-arabino-heptonate 7-phosphate + Phosphate | cytosol | 2.5.1.54 | - | -
3-dehydroquinate synthase | 2-Dehydro-3-deoxy-D-arabino-heptonate 7-phosphate => 3-Dehydroquinate + Phosphate | cytosol | 4.2.3.4 | - | -
3-dehydroquinate dehydratase, irreversible | 3-Dehydroquinate => 3-Dehydroshikimate + H2O | cytosol | 4.2.1.10 | NL_bin_2_GM000920 or NL_bin_2_GM001497 | -

Genes: NL_bin_2_GM001037, NL_bin_2_GM001038, NL_bin_2_GM001180, NL_bin_2_GM001036, NL_bin_2_GM001920, NL_bin_2_GM000920, NL_bin_2_GM001497, NL_bin_2_GM001039, NL_bin_2_GM000372, NL_bin_2_GM000728, NL_bin_2_GM002050, NL_bin_2_GM001040, NL_bin_2_GM000690, NL_bin_2_GM001041, NL_bin_2_GM001042

Subsystem: Tyrosine, Tryptophan, and Phenylalanine Metabolism